AGORA2 Bacillus cereus 03BB102: Alanine and aspartate metabolism
Organism: Bacillus cereus 03BB102
15 reactions and 29 genes.

reaction | equation | compartment | EC | gene rule | PMID
ALAD_L: L-alanine dehydrogenase | L-alanine + Water + Nicotinamide adenine dinucleotide => proton + Nicotinamide adenine dinucleotide - reduced + Ammonium + Pyruvate | cytosol | 1.4.1.1 | 572264.4.525.peg or 572264.4.4634.peg | -
L_ALAOPAT: ala-L[c]:3-oxopropanoate aminotransferase | 2-methyl-3-oxopropanoate + L-alanine <=> (S)-3-aminoisobutyric acid + Pyruvate | cytosol | 2.6.1.18 | WP_000312969.1 or WP_000648372.1 | -
ALAR: Alanine Racemase | L-alanine <=> D-alanine | cytosol | 5.1.1.1 | 572264.4.249.peg or 572264.4.2038.peg | -
ALAALA: D-alanine--D-alanine ligase (EC 6.3.2.4) | 2 D-alanine + ATP => ADP + D-Alanyl-D-alanine + proton + hydrogenphosphate | cytosol | 6.3.2.4 | - | -
DAAD: D-Amino acid dehydrogenase | D-alanine + Flavin adenine dinucleotide oxidized + Water => Flavin adenine dinucleotide reduced + Ammonium + Pyruvate | cytosol | 1.4.99.1 | AS54_RS14835 | -
DASPAT: D-Aspartate:2-oxoglutarate aminotransferase | 4-hydroxy-2-oxoglutarate(2-) + D-aspartate <=> erythro-4-hydroxy-L-glutamate(1-) + Oxaloacetate | cytosol | - | WP_000648372.1 or WP_000312969.1 | -
ASPTA: Aspartate Transaminase | 2-Oxoglutarate + L-aspartate <=> L-glutamate + Oxaloacetate | cytosol | 2.6.1.1 | 572264.4.1486.peg or 572264.4.1928.peg or 572264.4.2558.peg or 572264.4.2710.peg or 572264.4.3020.peg or 572264.4.4912.peg | -
NACASPAH: N-Acetyl-L-Aspartate Amidohydrolase | N-acetyl-L-aspartate(2-) + Water => Acetate + L-aspartate | cytosol | 3.5.1.15 | AS54_RS12640 or AS54_RS01270 | -
ARGSS: Argininosuccinate Synthase | L-aspartate + ATP + L-citrulline => AMP + N(omega)-(L-Arginino)succinate + proton + Diphosphate | cytosol | 6.3.4.5 | 572264.4.4641_23.peg | -
ARGSL: Argininosuccinate Lyase | N(omega)-(L-Arginino)succinate <=> L-arginine + Fumarate | cytosol | 4.3.2.1 | 572264.4.288_25.peg or 572264.4.3540_26.peg or 572264.4.4640_26.peg | -
ASNS1: Asparagine Synthase (Glutamine-Hydrolysing) | L-aspartate + ATP + L-glutamine + Water => AMP + L-asparagine + L-glutamate + proton + Diphosphate | cytosol | 6.3.5.4 | 572264.4.1078_14.peg or 572264.4.1641_11.peg or 572264.4.2215_12.peg | -
r0127: L-Asparagine Amidohydrolase / Cyanoamino Acid Metabolism / Nitrogen Metabolism Ec:3.5.1.1 Ec:3.5.1.38 | L-asparagine + Water => L-aspartate + Ammonium | cytosol | 3.5.1.38 | 572264.4.1437_15.peg | -
ASNS2: asparagine synthetase | L-aspartate + ATP + Ammonium => AMP + L-asparagine + proton + Diphosphate | cytosol | 6.3.1.1 | 572264.4.1691.peg | -
ASPNH4Li: L Aspartate ammonia ligase ADP forming, irreversible | L-aspartate + ATP + Ammonium => ADP + L-asparagine + proton + hydrogenphosphate | cytosol | - | WP_000287854.1 | -
ASPT: L-aspartase | L-aspartate => Fumarate + Ammonium | cytosol | 4.3.1.1 | WP_000562145.1 or AS54_RS09985 or WP_000224205.1 or AS54_RS04280 | -